One subsystem of Path2Models BMID000000142325, a genome-scale metabolic model of Listeria monocytogenes serotype 4a (strain M7): 4 reactions and 5 genes.
The model assigns no subsystems; reactions are grouped by the KEGG pathway of their KEGG reaction, so a group may be only a fragment of its pathway. Arrows are two-way because the pipeline did not curate directions.

- H(+) + diphosphate(3-) + AMP + (R)-pantothenate <-> beta-alanine zwitterion + ATP + (R)-pantoate in the intracellular. (R)-Pantoate:beta-alanine ligase (AMP-forming) (EC 6.3.2.1), encoded by LMM7_1994.
- H(+) + L-aspartate(1-) <-> CO(2) + beta-alanine zwitterion in the intracellular. L-aspartate 1-carboxy-lyase (beta-alanine-forming) (EC 4.1.1.11, 4.1.1.15), encoded by LMM7_2404 or LMM7_2474 or LMM7_1993.
- CoA + 3-oxopropanoate + NAD(+) <-> NADH(2-) + CO(2) + acetyl-CoA(4-) in the intracellular. 3-Oxopropanoate:NAD+ oxidoreductase (decarboxylating, CoA-acetylating) (EC 1.2.1.-, 1.2.1.18, 1.2.1.27), encoded by LMM7_0409.
- CO(2) + acetyl-CoA(4-) + NADPH <-> CoA + 3-oxopropanoate + NADP(+) in the intracellular. 3-Oxopropanoate:NADP+ oxidoreductase (decarboxylating, CoA-acetylating) (EC 1.2.1.-, 1.2.1.18), encoded by LMM7_0409.

Subsystem: beta-Alanine metabolism